Path2Models BMID000000140600: Streptomycin biosynthesis
Organism: Hydrogenobaculum sp. (strain Y04AAS1)
7 reactions and 19 genes.
The model assigns no subsystems; reactions are grouped by the KEGG pathway of their KEGG reaction, so a group may be only a fragment of its pathway. Arrows are two-way because the pipeline did not curate directions.

reaction | equation | compartment | EC | gene rule | PMID
MNXR2720_i: ATP:D-glucose 6-phosphotransferase | H(+) + beta-D-glucose 6-phosphate(2-) + ADP <-> ATP + D-glucopyranose | intracellular | 2.7.1.1, 2.7.1.2 | HY04AAS1_1421 | -
MNXR60386_i: 1D-myo-inositol-3-phosphate lyase (isomerizing) | beta-D-glucose 6-phosphate(2-) <-> 1D-myo-inositol 3-phosphate(2-) | intracellular | 5.5.1.4 | HY04AAS1_0676 or MetaCyc_GH30_698_MONOMER | -
MNXR3546_i: 1D-myo-Inositol 3-phosphate phosphohydrolase | H2O + 1D-myo-inositol 3-phosphate(2-) <-> myo-inositol + phosphate | intracellular | 3.1.3.25 | HY04AAS1_1036 or MetaCyc_GH30_1073_MONOMER | -
MNXR19172_i: dTDP-6-deoxy-L-talose:NADP+ 4-oxidoreductase | H(+) + dTDP-4-dehydro-6-deoxy-L-mannose(2-) + NADPH <-> NADP(+) + dTDP-6-deoxy-beta-L-mannose | intracellular | 1.1.1.133, 1.1.1.134 | HY04AAS1_1537 or MetaCyc_GH30_1590_MONOMER | -
MNXR20325_i: dTDP-4-dehydro-6-deoxy-D-glucose 3,5-epimerase | dTDP-4-dehydro-6-deoxy-L-mannose(2-) <-> dTDP-4-dehydro-6-deoxy-alpha-D-glucose | intracellular | 5.1.3.13 | HY04AAS1_1539 or MetaCyc_GH30_1592_MONOMER or MetaCyc_GH30_1624_MONOMER | -
MNXR5009_i: dTDPglucose 4,6-hydro-lyase | H2O + dTDP-4-dehydro-6-deoxy-alpha-D-glucose <-> dTDP-alpha-D-glucose | intracellular | 4.2.1.46 | HY04AAS1_1538 or HY04AAS1_1572 or HY04AAS1_1611 or MetaCyc_GH30_1591_MONOMER or MetaCyc_GH30_1625_MONOMER | -
MNXR31449_i: dTTP:alpha-D-glucose-1-phosphate thymidylyltransferase | H(+) + diphosphate(3-) + dTDP-alpha-D-glucose <-> H(+) + dTTP(3-) + alpha-D-glucose 1-phosphate(2-) | intracellular | 2.7.7.24, 2.7.7.33 | HY04AAS1_1540 or HY04AAS1_1570 or MetaCyc_GH30_1593_MONOMER or MetaCyc_GH30_1623_MONOMER | -